# Flagellar assembly - Vibrio sp. STUT-A11
KEGG pathway vib02040
Organism: Vibrio sp. STUT-A11 (Prokaryotes > Bacteria > other Gammaproteobacteria > Vibrio)
Genes are placed on KEGG's reference pathway by orthology. The organism may not use every step.
Only part of this genome's gene assignments is listed here.
Class: Cellular Processes > Cell motility

Genes:
* flgH1 (VspSTUT11_22280): flagellar L-ring protein FlgH [K02393]
* flgI2 (VspSTUT11_22270): flagellar P-ring protein FlgI [K02394]
* flgJ (VspSTUT11_22260): peptidoglycan hydrolase FlgJ [K02395]
* flgK (VspSTUT11_22250): flagellar hook-associated protein 1 [K02396]
* flgL (VspSTUT11_22240): flagellar hook-associated protein 3 FlgL [K02397]
* VspSTUT11_22390: molecular chaperone [K02399]
* flhA (VspSTUT11_07300): flagellar biosynthesis protein FlhA [K02400]
* flhB (VspSTUT11_07290): flagellar biosynthesis protein FlhB [K02401]
* fliA (VspSTUT11_07330): RNA polymerase sigma factor FliA [K02405]
* fliDP (VspSTUT11_07090): flagellar hook-associated protein 2 [K02407]
* fliE (VspSTUT11_07150): flagellar hook-basal body complex protein FliE [K02408]
* VspSTUT11_07160: flagellar M-ring protein [K02409]
* fliH (VspSTUT11_07180): flagellar assembly protein FliH [K02411]
* fliI (VspSTUT11_07190): flagellum-specific ATP synthase [K02412; EC 7.4.2.8]
* fliJ (VspSTUT11_07200): flagellar protein FliJ [K02413]
* fliL (VspSTUT11_07220): flagellar basal body-associated protein FliL [K02415]
* VspSTUT11_07230: flagellar motor switch protein FliM [K02416]
* fliP (VspSTUT11_07260): flagellar biosynthesis protein FliP [K02419]
* fliQ (VspSTUT11_07270): flagellar biosynthesis protein FliQ [K02420]
* motB (VspSTUT11_23070): chemotaxis protein MotB [K02557]
* rpoD (VspSTUT11_25980): RNA polymerase primary sigma factor [K03086]
* motX (VspSTUT11_02040): sodium-type polar flagellar protein MotX [K21217]
